# Fatty acid metabolism - Planctomyces sp. SH-PL14
KEGG pathway pls01212
Organism: Planctomyces sp. SH-PL14 (Prokaryotes > Bacteria > Planctomycetota > Planctomyces)
Derived from the reference map by orthology, which does not show that the pathway is active here.
Class: Pathway map

## Fatty acid biosynthesis, elongation (module M00083, complete in this genome)
(1) Acetyl-[acyl-carrier protein] + Malonyl-[acyl-carrier protein] => Acetoacetyl-[acp]. Acetyl-[acyl-carrier protein] + Malonyl-[acyl-carrier protein] <=> Acetoacetyl-[acp] + CO2 + Acyl-carrier protein (R04355, EC 2.3.1.179). Catalysed by 3-oxoacyl-[acyl-carrier-protein] synthase II: fabF_1 (VT03_03920), fabF_2 (VT03_04620), fabF_3 (VT03_20455), fabF_4 (VT03_23345), fabF_5 (VT03_25940), fabF_6 (VT03_29795), fabF_7 (VT03_29830).
(2) Acetoacetyl-[acp] => (3R)-3-Hydroxybutanoyl-[acyl-carrier protein]. (3R)-3-Hydroxybutanoyl-[acyl-carrier protein] + NADP+ <=> Acetoacetyl-[acp] + NADPH + H+ (R04533, EC 1.1.1.100). Catalysed by 3-oxoacyl-[acyl-carrier protein] reductase: fabG_1 (VT03_01540), fabG_2 (VT03_07165), fabG_7 (VT03_12220), fabG_9 (VT03_20325).
(3) (3R)-3-Hydroxybutanoyl-[acyl-carrier protein] => But-2-enoyl-[acyl-carrier protein]. (3R)-3-Hydroxybutanoyl-[acyl-carrier protein] <=> But-2-enoyl-[acyl-carrier protein] + H2O (R04428, EC 4.2.1.59). Catalysed by 3-hydroxyacyl-[acyl-carrier-protein] dehydratase: fabZ_1 (VT03_04845), fabZ_2 (VT03_07460), fabZ_3 (VT03_12215), fabZ_4 (VT03_12230).
(4) But-2-enoyl-[acyl-carrier protein] => Butyryl-[acp]. Butyryl-[acp] + NAD+ <=> But-2-enoyl-[acyl-carrier protein] + NADH + H+ (R04429, EC 1.3.1.9). Catalysed by enoyl-[acyl-carrier protein] reductase I: fabI_1 (VT03_04070), fabI_2 (VT03_06460). Alternatively: Butyryl-[acp] + NADP+ <=> But-2-enoyl-[acyl-carrier protein] + NADPH + H+ (R04430, EC 1.3.1.10). Catalysed by enoyl-[acyl-carrier protein] reductase I: fabI_1, fabI_2.
(5) Butyryl-[acp] + Malonyl-[acyl-carrier protein] => 3-Oxohexanoyl-[acp]. Butyryl-[acp] + Malonyl-[acyl-carrier protein] <=> 3-Oxohexanoyl-[acp] + CO2 + Acyl-carrier protein (R04952, EC 2.3.1.179). Catalysed by 3-oxoacyl-[acyl-carrier-protein] synthase II: fabF_1, fabF_2, fabF_3, fabF_4, fabF_5, fabF_6, fabF_7.
(6) 3-Oxohexanoyl-[acp] => (3R)-3-Hydroxyhexanoyl-[acyl-carrier protein]. (3R)-3-Hydroxyhexanoyl-[acyl-carrier protein] + NADP+ <=> 3-Oxohexanoyl-[acp] + NADPH + H+ (R04953, EC 1.1.1.100). Catalysed by 3-oxoacyl-[acyl-carrier protein] reductase: fabG_1, fabG_2, fabG_7, fabG_9.
(7) (3R)-3-Hydroxyhexanoyl-[acyl-carrier protein] => trans-Hex-2-enoyl-[acp]. (3R)-3-Hydroxyhexanoyl-[acyl-carrier protein] <=> trans-Hex-2-enoyl-[acp] + H2O (R04954, EC 4.2.1.59). Catalysed by 3-hydroxyacyl-[acyl-carrier-protein] dehydratase: fabZ_1, fabZ_2, fabZ_3, fabZ_4.
(8) trans-Hex-2-enoyl-[acp] => Hexanoyl-[acp]. Hexanoyl-[acp] + NAD+ <=> trans-Hex-2-enoyl-[acp] + NADH + H+ (R04955, EC 1.3.1.9). Catalysed by enoyl-[acyl-carrier protein] reductase I: fabI_1, fabI_2. Alternatively: Hexanoyl-[acp] + NADP+ <=> trans-Hex-2-enoyl-[acp] + NADPH + H+ (R04956, EC 1.3.1.10). Catalysed by enoyl-[acyl-carrier protein] reductase I: fabI_1, fabI_2.
(9) Hexanoyl-[acp] + Malonyl-[acyl-carrier protein] => 3-Oxooctanoyl-[acp]. Hexanoyl-[acp] + Malonyl-[acyl-carrier protein] <=> 3-Oxooctanoyl-[acp] + CO2 + Acyl-carrier protein (R04957, EC 2.3.1.179). Catalysed by 3-oxoacyl-[acyl-carrier-protein] synthase II: fabF_1, fabF_2, fabF_3, fabF_4, fabF_5, fabF_6, fabF_7.
(10) 3-Oxooctanoyl-[acp] => (3R)-3-Hydroxyoctanoyl-[acyl-carrier protein]. (3R)-3-Hydroxyoctanoyl-[acyl-carrier protein] + NADP+ <=> 3-Oxooctanoyl-[acp] + NADPH + H+ (R04536, EC 1.1.1.100). Catalysed by 3-oxoacyl-[acyl-carrier protein] reductase: fabG_1, fabG_2, fabG_7, fabG_9.
(11) (3R)-3-Hydroxyoctanoyl-[acyl-carrier protein] => trans-Oct-2-enoyl-[acp]. (3R)-3-Hydroxyoctanoyl-[acyl-carrier protein] <=> trans-Oct-2-enoyl-[acp] + H2O (R04537, EC 4.2.1.59). Catalysed by 3-hydroxyacyl-[acyl-carrier-protein] dehydratase: fabZ_1, fabZ_2, fabZ_3, fabZ_4.
(12) trans-Oct-2-enoyl-[acp] => Octanoyl-[acp]. Octanoyl-[acp] + NAD+ <=> trans-Oct-2-enoyl-[acp] + NADH + H+ (R04958, EC 1.3.1.9). Catalysed by enoyl-[acyl-carrier protein] reductase I: fabI_1, fabI_2. Alternatively: Octanoyl-[acp] + NADP+ <=> trans-Oct-2-enoyl-[acp] + NADPH + H+ (R04959, EC 1.3.1.10). Catalysed by enoyl-[acyl-carrier protein] reductase I: fabI_1, fabI_2.
(13) Octanoyl-[acp] + Malonyl-[acyl-carrier protein] => 3-Oxodecanoyl-[acp]. Octanoyl-[acp] + Malonyl-[acyl-carrier protein] <=> 3-Oxodecanoyl-[acp] + CO2 + Acyl-carrier protein (R04960, EC 2.3.1.179). Catalysed by 3-oxoacyl-[acyl-carrier-protein] synthase II: fabF_1, fabF_2, fabF_3, fabF_4, fabF_5, fabF_6, fabF_7.
(14) 3-Oxodecanoyl-[acp] => (3R)-3-Hydroxydecanoyl-[acyl-carrier protein]. (3R)-3-Hydroxydecanoyl-[acyl-carrier protein] + NADP+ <=> 3-Oxodecanoyl-[acp] + NADPH (R04534, EC 1.1.1.100). Catalysed by 3-oxoacyl-[acyl-carrier protein] reductase: fabG_1, fabG_2, fabG_7, fabG_9.
(15) (3R)-3-Hydroxydecanoyl-[acyl-carrier protein] => trans-Dec-2-enoyl-[acp]. (3R)-3-Hydroxydecanoyl-[acyl-carrier protein] <=> trans-Dec-2-enoyl-[acp] + H2O (R04535, EC 4.2.1.59). Catalysed by 3-hydroxyacyl-[acyl-carrier-protein] dehydratase: fabZ_1, fabZ_2, fabZ_3, fabZ_4.
(16) trans-Dec-2-enoyl-[acp] => Decanoyl-[acp]. Decanoyl-[acp] + NAD+ <=> trans-Dec-2-enoyl-[acp] + NADH + H+ (R04961, EC 1.3.1.9). Catalysed by enoyl-[acyl-carrier protein] reductase I: fabI_1, fabI_2. Alternatively: Decanoyl-[acp] + NADP+ <=> trans-Dec-2-enoyl-[acp] + NADPH + H+ (R04962, EC 1.3.1.10). Catalysed by enoyl-[acyl-carrier protein] reductase I: fabI_1, fabI_2.
(17) Decanoyl-[acp] + Malonyl-[acyl-carrier protein] => 3-Oxododecanoyl-[acp]. Decanoyl-[acp] + Malonyl-[acyl-carrier protein] <=> 3-Oxododecanoyl-[acp] + CO2 + Acyl-carrier protein (R04963, EC 2.3.1.179). Catalysed by 3-oxoacyl-[acyl-carrier-protein] synthase II: fabF_1, fabF_2, fabF_3, fabF_4, fabF_5, fabF_6, fabF_7.
(18) 3-Oxododecanoyl-[acp] => (3R)-3-Hydroxydodecanoyl-[acyl-carrier protein]. (3R)-3-Hydroxydodecanoyl-[acyl-carrier protein] + NADP+ <=> 3-Oxododecanoyl-[acp] + NADPH + H+ (R04964, EC 1.1.1.100). Catalysed by 3-oxoacyl-[acyl-carrier protein] reductase: fabG_1, fabG_2, fabG_7, fabG_9.
(19) (3R)-3-Hydroxydodecanoyl-[acyl-carrier protein] => trans-Dodec-2-enoyl-[acp]. (3R)-3-Hydroxydodecanoyl-[acyl-carrier protein] <=> trans-Dodec-2-enoyl-[acp] + H2O (R04965, EC 4.2.1.59). Catalysed by 3-hydroxyacyl-[acyl-carrier-protein] dehydratase: fabZ_1, fabZ_2, fabZ_3, fabZ_4.
(20) trans-Dodec-2-enoyl-[acp] => Dodecanoyl-[acyl-carrier protein]. Dodecanoyl-[acyl-carrier protein] + NAD+ <=> trans-Dodec-2-enoyl-[acp] + NADH + H+ (R04724, EC 1.3.1.9). Catalysed by enoyl-[acyl-carrier protein] reductase I: fabI_1, fabI_2. Alternatively: Dodecanoyl-[acyl-carrier protein] + NADP+ <=> trans-Dodec-2-enoyl-[acp] + NADPH + H+ (R04725, EC 1.3.1.10). Catalysed by enoyl-[acyl-carrier protein] reductase I: fabI_1, fabI_2.
(21) Dodecanoyl-[acyl-carrier protein] + Malonyl-[acyl-carrier protein] => 3-Oxotetradecanoyl-[acp]. Dodecanoyl-[acyl-carrier protein] + Malonyl-[acyl-carrier protein] <=> 3-Oxotetradecanoyl-[acp] + CO2 + Acyl-carrier protein (R04726, EC 2.3.1.179). Catalysed by 3-oxoacyl-[acyl-carrier-protein] synthase II: fabF_1, fabF_2, fabF_3, fabF_4, fabF_5, fabF_6, fabF_7.
(22) 3-Oxotetradecanoyl-[acp] => (3R)-3-Hydroxytetradecanoyl-[acyl-carrier protein]. (3R)-3-Hydroxytetradecanoyl-[acyl-carrier protein] + NADP+ <=> 3-Oxotetradecanoyl-[acp] + NADPH + H+ (R04566, EC 1.1.1.100). Catalysed by 3-oxoacyl-[acyl-carrier protein] reductase: fabG_1, fabG_2, fabG_7, fabG_9.
(23) (3R)-3-Hydroxytetradecanoyl-[acyl-carrier protein] => trans-Tetradec-2-enoyl-[acp]. (3R)-3-Hydroxytetradecanoyl-[acyl-carrier protein] <=> trans-Tetradec-2-enoyl-[acp] + H2O (R04568, EC 4.2.1.59). Catalysed by 3-hydroxyacyl-[acyl-carrier-protein] dehydratase: fabZ_1, fabZ_2, fabZ_3, fabZ_4.
(24) trans-Tetradec-2-enoyl-[acp] => Tetradecanoyl-[acp]. Tetradecanoyl-[acp] + NAD+ <=> trans-Tetradec-2-enoyl-[acp] + NADH + H+ (R04966, EC 1.3.1.9). Catalysed by enoyl-[acyl-carrier protein] reductase I: fabI_1, fabI_2. Alternatively: Tetradecanoyl-[acp] + NADP+ <=> trans-Tetradec-2-enoyl-[acp] + NADPH + H+ (R04967, EC 1.3.1.10). Catalysed by enoyl-[acyl-carrier protein] reductase I: fabI_1, fabI_2.
(25) Tetradecanoyl-[acp] + Malonyl-[acyl-carrier protein] => 3-Oxohexadecanoyl-[acp]. Tetradecanoyl-[acp] + Malonyl-[acyl-carrier protein] <=> 3-Oxohexadecanoyl-[acp] + CO2 + Acyl-carrier protein (R04968, EC 2.3.1.179). Catalysed by 3-oxoacyl-[acyl-carrier-protein] synthase II: fabF_1, fabF_2, fabF_3, fabF_4, fabF_5, fabF_6, fabF_7.
(26) 3-Oxohexadecanoyl-[acp] => (3R)-3-Hydroxypalmitoyl-[acyl-carrier protein]. (3R)-3-Hydroxypalmitoyl-[acyl-carrier protein] + NADP+ <=> 3-Oxohexadecanoyl-[acp] + NADPH + H+ (R04543, EC 1.1.1.100). Catalysed by 3-oxoacyl-[acyl-carrier protein] reductase: fabG_1, fabG_2, fabG_7, fabG_9.
(27) (3R)-3-Hydroxypalmitoyl-[acyl-carrier protein] => trans-Hexadec-2-enoyl-[acp]. (3R)-3-Hydroxypalmitoyl-[acyl-carrier protein] <=> trans-Hexadec-2-enoyl-[acp] + H2O (R04544, EC 4.2.1.59). Catalysed by 3-hydroxyacyl-[acyl-carrier-protein] dehydratase: fabZ_1, fabZ_2, fabZ_3, fabZ_4.
(28) trans-Hexadec-2-enoyl-[acp] => Hexadecanoyl-[acp]. Hexadecanoyl-[acp] + NAD+ <=> trans-Hexadec-2-enoyl-[acp] + NADH + H+ (R04969, EC 1.3.1.9). Catalysed by enoyl-[acyl-carrier protein] reductase I: fabI_1, fabI_2. Alternatively: Hexadecanoyl-[acp] + NADP+ <=> trans-Hexadec-2-enoyl-[acp] + NADPH + H+ (R04970, EC 1.3.1.10). Catalysed by enoyl-[acyl-carrier protein] reductase I: fabI_1, fabI_2.

## Fatty acid biosynthesis, initiation (module M00082, complete in this genome)
(1) Acetyl-CoA => Malonyl-CoA. ATP + Acetyl-CoA + HCO3- <=> ADP + Orthophosphate + Malonyl-CoA (R00742, EC 6.4.1.2). Catalysed by acetyl-CoA carboxylase, biotin carboxylase subunit: accC (VT03_13250); acetyl-CoA carboxylase carboxyl transferase subunit alpha: accA (VT03_27775); acetyl-CoA carboxylase carboxyl transferase subunit beta: accD (VT03_30035); acetyl-CoA carboxylase biotin carboxyl carrier protein: accB (VT03_13255).
(2) Malonyl-CoA => Malonyl-[acyl-carrier protein]. Malonyl-CoA + Acyl-carrier protein <=> CoA + Malonyl-[acyl-carrier protein] (R01626, EC 2.3.1.39). Catalysed by [acyl-carrier-protein] S-malonyltransferase: fabD (VT03_03450).
(3) From the substrate of step 1: Acetyl-CoA => Acetyl-[acyl-carrier protein]. Reaction R01624. No gene is listed for this step.
(4) Acetyl-[acyl-carrier protein] + Malonyl-[acyl-carrier protein] => Acetoacetyl-[acp]. Reaction R04355 (fabF_1, fabF_2, fabF_3, fabF_4, fabF_5, fabF_6, fabF_7), as in step 1 of module M00083.
- Alternative to steps 3-4: Acetyl-CoA + Malonyl-[acyl-carrier protein] => Acetoacetyl-[acp]. Acetyl-CoA + Malonyl-[acyl-carrier protein] <=> Acetoacetyl-[acp] + CoA + CO2 (R10707, EC 2.3.1.180). Catalysed by 3-oxoacyl-[acyl-carrier-protein] synthase III: fabH_2 (VT03_09870), fabH_3 (VT03_09890), fabH_4 (VT03_27625).

## beta-Oxidation (module M00087, partly present)
(1) Palmitoyl-CoA => trans-Hexadec-2-enoyl-CoA. Reaction R01279. No gene is listed for this step.
(2) trans-Hexadec-2-enoyl-CoA <=> (S)-3-Hydroxyhexadecanoyl-CoA. (S)-3-Hydroxyhexadecanoyl-CoA <=> trans-Hexadec-2-enoyl-CoA + H2O (R04738, EC 4.2.1.17). Catalysed by 3-hydroxyacyl-CoA dehydrogenase / enoyl-CoA hydratase / 3-hydroxybutyryl-CoA epimerase: fadJ (VT03_18970).
(3) (S)-3-Hydroxyhexadecanoyl-CoA <=> 3-Oxopalmitoyl-CoA. (S)-3-Hydroxyhexadecanoyl-CoA + NAD+ <=> 3-Oxopalmitoyl-CoA + NADH + H+ (R04737, EC 1.1.1.35). Catalysed by 3-hydroxyacyl-CoA dehydrogenase / enoyl-CoA hydratase / 3-hydroxybutyryl-CoA epimerase: fadJ.
(4) 3-Oxopalmitoyl-CoA <=> Tetradecanoyl-CoA + Acetyl-CoA. Tetradecanoyl-CoA + Acetyl-CoA <=> CoA + 3-Oxopalmitoyl-CoA (R03991, EC 2.3.1.16). Catalysed by acetyl-CoA acyltransferase: thlA_2 (VT03_18965).
(5) Tetradecanoyl-CoA => trans-Tetradec-2-enoyl-CoA. Reaction R03990. No gene is listed for this step.
(6) trans-Tetradec-2-enoyl-CoA <=> (S)-3-Hydroxytetradecanoyl-CoA. (S)-3-Hydroxytetradecanoyl-CoA <=> trans-Tetradec-2-enoyl-CoA + H2O (R04740, EC 4.2.1.17). Catalysed by 3-hydroxyacyl-CoA dehydrogenase / enoyl-CoA hydratase / 3-hydroxybutyryl-CoA epimerase: fadJ.
(7) (S)-3-Hydroxytetradecanoyl-CoA <=> 3-Oxotetradecanoyl-CoA. (S)-3-Hydroxytetradecanoyl-CoA + NAD+ <=> 3-Oxotetradecanoyl-CoA + NADH (R04739, EC 1.1.1.35). Catalysed by 3-hydroxyacyl-CoA dehydrogenase / enoyl-CoA hydratase / 3-hydroxybutyryl-CoA epimerase: fadJ.
(8) 3-Oxotetradecanoyl-CoA <=> Lauroyl-CoA + Acetyl-CoA. Lauroyl-CoA + Acetyl-CoA <=> CoA + 3-Oxotetradecanoyl-CoA (R03858, EC 2.3.1.16). Catalysed by acetyl-CoA acyltransferase: thlA_2.
(9) Lauroyl-CoA => 2-trans-Dodecenoyl-CoA. Reaction R03857. No gene is listed for this step.
(10) 2-trans-Dodecenoyl-CoA <=> (S)-3-Hydroxydodecanoyl-CoA. (S)-3-Hydroxydodecanoyl-CoA <=> 2-trans-Dodecenoyl-CoA + H2O (R04170, EC 4.2.1.17). Catalysed by 3-hydroxyacyl-CoA dehydrogenase / enoyl-CoA hydratase / 3-hydroxybutyryl-CoA epimerase: fadJ.
(11) (S)-3-Hydroxydodecanoyl-CoA <=> 3-Oxododecanoyl-CoA. (S)-3-Hydroxydodecanoyl-CoA + NAD+ <=> 3-Oxododecanoyl-CoA + NADH + H+ (R04741, EC 1.1.1.35). Catalysed by 3-hydroxyacyl-CoA dehydrogenase / enoyl-CoA hydratase / 3-hydroxybutyryl-CoA epimerase: fadJ.
(12) 3-Oxododecanoyl-CoA <=> Decanoyl-CoA + Acetyl-CoA. Decanoyl-CoA + Acetyl-CoA <=> CoA + 3-Oxododecanoyl-CoA (R04742, EC 2.3.1.16). Catalysed by acetyl-CoA acyltransferase: thlA_2.
(13) Decanoyl-CoA => trans-Dec-2-enoyl-CoA. Reaction R04754. No gene is listed for this step.
(14) trans-Dec-2-enoyl-CoA <=> (S)-Hydroxydecanoyl-CoA. (S)-Hydroxydecanoyl-CoA <=> trans-Dec-2-enoyl-CoA + H2O (R04744, EC 4.2.1.17). Catalysed by 3-hydroxyacyl-CoA dehydrogenase / enoyl-CoA hydratase / 3-hydroxybutyryl-CoA epimerase: fadJ.
(15) (S)-Hydroxydecanoyl-CoA <=> 3-Oxodecanoyl-CoA. Reaction R04743. No gene is listed for this step.
(16) 3-Oxodecanoyl-CoA <=> Octanoyl-CoA + Acetyl-CoA. Octanoyl-CoA + Acetyl-CoA <=> CoA + 3-Oxodecanoyl-CoA (R03778, EC 2.3.1.16). Catalysed by acetyl-CoA acyltransferase: thlA_2.
(17) Octanoyl-CoA => trans-Oct-2-enoyl-CoA. Reaction R03777. No gene is listed for this step.
(18) trans-Oct-2-enoyl-CoA <=> (S)-3-Hydroxyoctanoyl-CoA. (S)-3-Hydroxyoctanoyl-CoA <=> trans-Oct-2-enoyl-CoA + H2O (R04746, EC 4.2.1.17). Catalysed by 3-hydroxyacyl-CoA dehydrogenase / enoyl-CoA hydratase / 3-hydroxybutyryl-CoA epimerase: fadJ.
(19) (S)-3-Hydroxyoctanoyl-CoA <=> 3-Oxooctanoyl-CoA. (S)-3-Hydroxyoctanoyl-CoA + NAD+ <=> 3-Oxooctanoyl-CoA + NADH + H+ (R04745, EC 1.1.1.35). Catalysed by 3-hydroxyacyl-CoA dehydrogenase / enoyl-CoA hydratase / 3-hydroxybutyryl-CoA epimerase: fadJ.
(20) 3-Oxooctanoyl-CoA <=> Hexanoyl-CoA + Acetyl-CoA. Hexanoyl-CoA + Acetyl-CoA <=> CoA + 3-Oxooctanoyl-CoA (R04747, EC 2.3.1.16). Catalysed by acetyl-CoA acyltransferase: thlA_2.
(21) Hexanoyl-CoA => trans-Hex-2-enoyl-CoA. Reaction R04751. No gene is listed for this step.
(22) trans-Hex-2-enoyl-CoA <=> (S)-Hydroxyhexanoyl-CoA. (S)-Hydroxyhexanoyl-CoA <=> trans-Hex-2-enoyl-CoA + H2O (R04749, EC 4.2.1.17). Catalysed by 3-hydroxyacyl-CoA dehydrogenase / enoyl-CoA hydratase / 3-hydroxybutyryl-CoA epimerase: fadJ.
(23) (S)-Hydroxyhexanoyl-CoA <=> 3-Oxohexanoyl-CoA. (S)-Hydroxyhexanoyl-CoA + NAD+ <=> 3-Oxohexanoyl-CoA + NADH + H+ (R04748, EC 1.1.1.35). Catalysed by 3-hydroxyacyl-CoA dehydrogenase / enoyl-CoA hydratase / 3-hydroxybutyryl-CoA epimerase: fadJ.
(24) 3-Oxohexanoyl-CoA <=> Butanoyl-CoA + Acetyl-CoA. Acetyl-CoA + Butanoyl-CoA <=> CoA + 3-Oxohexanoyl-CoA (R01177, EC 2.3.1.16, 2.3.1.9). Catalysed by acetyl-CoA C-acetyltransferase: thlA_1 (VT03_13730), thlA_3 (VT03_18980); acetyl-CoA acyltransferase: thlA_2.
(25) Butanoyl-CoA <=> Crotonoyl-CoA. Reaction R01175. No gene is listed for this step.
(26) Crotonoyl-CoA <=> (S)-3-Hydroxybutanoyl-CoA. (S)-3-Hydroxybutanoyl-CoA <=> Crotonoyl-CoA + H2O (R03026, EC 4.2.1.17). Catalysed by 3-hydroxyacyl-CoA dehydrogenase / enoyl-CoA hydratase / 3-hydroxybutyryl-CoA epimerase: fadJ.
(27) (S)-3-Hydroxybutanoyl-CoA <=> Acetoacetyl-CoA. (S)-3-Hydroxybutanoyl-CoA + NAD+ <=> Acetoacetyl-CoA + NADH + H+ (R01975, EC 1.1.1.35). Catalysed by 3-hydroxyacyl-CoA dehydrogenase / enoyl-CoA hydratase / 3-hydroxybutyryl-CoA epimerase: fadJ.
(28) Acetoacetyl-CoA <=> Acetyl-CoA. 2 Acetyl-CoA <=> CoA + Acetoacetyl-CoA (R00238, EC 2.3.1.16, 2.3.1.9). Catalysed by acetyl-CoA C-acetyltransferase: thlA_1, thlA_3; acetyl-CoA acyltransferase: thlA_2.

## Further reactions
- Hexadecanoic acid => Palmitoyl-CoA. ATP + Hexadecanoic acid + CoA <=> AMP + Palmitoyl-CoA + Diphosphate (R01280, EC 6.2.1.3). Catalysed by long-chain-fatty-acid---CoA ligase: lcfB_3 (VT03_18960).
- Hexadecanoyl-[acp] => 3-Oxostearoyl-[acp]. Hexadecanoyl-[acp] + Malonyl-[acyl-carrier protein] <=> 3-Oxostearoyl-[acp] + Acyl-carrier protein + CO2 (R07762, EC 2.3.1.179). Catalysed by 3-oxoacyl-[acyl-carrier-protein] synthase II: fabF_1, fabF_2, fabF_3, fabF_4, fabF_5, fabF_6, fabF_7.
- 3-Oxostearoyl-[acp] => (3R)-3-Hydroxyoctadecanoyl-[acyl-carrier protein]. 3-Oxostearoyl-[acp] + NADPH + H+ <=> (3R)-3-Hydroxyoctadecanoyl-[acyl-carrier protein] + NADP+ (R07763, EC 1.1.1.100). Catalysed by 3-oxoacyl-[acyl-carrier protein] reductase: fabG_1, fabG_2, fabG_7, fabG_9.
- (3R)-3-Hydroxyoctadecanoyl-[acyl-carrier protein] => (2E)-Octadecenoyl-[acp]. (3R)-3-Hydroxyoctadecanoyl-[acyl-carrier protein] <=> (2E)-Octadecenoyl-[acp] + H2O (R07764, EC 2.3.1.-, 4.2.1.-). Catalysed by 3-hydroxyacyl-[acyl-carrier-protein] dehydratase: fabZ_1, fabZ_2, fabZ_3, fabZ_4.
- (2E)-Octadecenoyl-[acp] => Octadecanoyl-[acyl-carrier protein]. (2E)-Octadecenoyl-[acp] + NADH + H+ <=> Octadecanoyl-[acyl-carrier protein] + NAD+ (R07765, EC 1.3.1.9). Catalysed by enoyl-[acyl-carrier protein] reductase I: fabI_1, fabI_2.

## Modules complete in this genome
- beta-Oxidation, acyl-CoA synthesis (M00086)
- Fatty acid biosynthesis, initiation (M00082)
- Fatty acid biosynthesis, elongation (M00083)
